GCA_002925905.1 (dienerlab/2026_strain_course): BIFIDOSHUNT2
Organism: an organism or community that the file does not name
73 reactions and 28 genes.

1. ATP:D-glucose 6-phosphotransferase (rxn00216_c0), EC 2.7.1.1, 2.7.1.2
   D-Glucose + ATP -> H+ + ADP + D-glucose-6-phosphate  (cytosol)
   Genes: PRDB01000009_1_21

2. D-glucose-6-phosphate aldose-ketose-isomerase (rxn00558_c0), EC 5.3.1.9
   D-glucose-6-phosphate <-> D-fructose-6-phosphate  (cytosol)
   Genes: PRDB01000001_1_521

3. D-Fructose 6-phosphate:D-glyceraldehyde-3-phosphate glycolaldehyde transferase (rxn00785_c0), EC 2.2.1.1
   D-fructose-6-phosphate + Glyceraldehyde3-phosphate <-> D-Xylulose5-phosphate + D-Erythrose4-phosphate  (cytosol)
   Genes: PRDB01000004_1_18 or PRDB01000014_1_144

4. D-Ribulose-5-phosphate 3-epimerase (rxn01116_c0), EC 5.1.3.1
   D-Ribulose5-phosphate <-> D-Xylulose5-phosphate  (cytosol)
   Genes: PRDB01000004_1_399

5. D-Xylulose 5-phosphate D-glyceraldehyde-3-phosphate-lyase (adding phosphate; acetyl-phosphate-forming) (rxn01187_c0), EC 4.1.2.9
   Phosphate + D-Xylulose5-phosphate -> H2O + Acetylphosphate + Glyceraldehyde3-phosphate  (cytosol)

6. D-Glyceraldehyde-3-phosphate:NAD+ oxidoreductase(phosphorylating) (rxn00781_c0), EC 1.2.1.12
   Phosphate + NAD + Glyceraldehyde3-phosphate <-> H+ + NADH + 1,3-Bisphospho-D-glycerate  (cytosol)
   Genes: PRDB01000002_1_19 or PRDB01000004_1_12 or PRDB01000007_1_27 or PRDB01000024_1_70

7. ATP:3-phospho-D-glycerate 1-phosphotransferase (rxn01100_c0), EC 2.7.2.3
   ATP + 3-Phosphoglycerate <-> ADP + 1,3-Bisphospho-D-glycerate  (cytosol)
   Genes: PRDB01000004_1_11

8. 3-phospho-D-glycerate 1,2-phosphomutase (rxn01216_c0), EC 5.4.2.11
   H+ + 1,3-Bisphospho-D-glycerate -> DPG  (cytosol)
   Genes: PRDB01000013_1_6

9. 2,3-bisphospho-D-glycerate 2-phosphohydrolase (rxn01104_c0), EC 5.4.2.11
   H2O + DPG -> Phosphate + 2 H+ + 3-Phosphoglycerate  (cytosol)
   Genes: PRDB01000013_1_6

10. 2-Phospho-D-glycerate 2,3-phosphomutase (rxn01106_c0), EC 5.4.2.12
   2-Phospho-D-glycerate <-> 3-Phosphoglycerate  (cytosol)
   Genes: PRDB01000001_1_66 or PRDB01000013_1_6

11. Sedoheptulose-7-phosphate:D-glyceraldehyde-3-phosphate glycolaldehyde transferase (rxn01200_c0), EC 2.2.1.1
   Glyceraldehyde3-phosphate + Sedoheptulose7-phosphate <-> ribose-5-phosphate + D-Xylulose5-phosphate  (cytosol)
   Genes: PRDB01000004_1_18 or PRDB01000014_1_144

12. D-ribose-5-phosphate aldose-ketose-isomerase (rxn00777_c0), EC 5.3.1.6
   ribose-5-phosphate <-> D-Ribulose5-phosphate  (cytosol)
   Genes: PRDB01000001_1_590 or PRDB01000015_1_1

13. D-ribose-5-phosphate aldose-ketose-isomerase (rxn15114_c0), EC 5.3.1.6
   alpha-D-Ribose 5-phosphate <-> D-Ribulose5-phosphate  (cytosol)
   Genes: PRDB01000001_1_590 or PRDB01000015_1_1

14. sedoheptulose-7-phosphate:D-glyceraldehyde-3-phosphate glycolaldehydetransferase (rxn04443_c0), EC 2.2.1.1
   ribose-5-phosphate + Aminofructose 6-phosphate <-> Sedoheptulose7-phosphate + Iminoerythrose 4-phosphate  (cytosol)
   Genes: PRDB01000004_1_18 or PRDB01000014_1_144

15. sedoheptulose-7-phosphate:D-glyceraldehyde-3-phosphate glyceronetransferase (rxn01333_c0), EC 2.2.1.2
   Glyceraldehyde3-phosphate + Sedoheptulose7-phosphate <-> D-fructose-6-phosphate + D-Erythrose4-phosphate  (cytosol)
   Genes: PRDB01000001_1_956

16. beta-D-Glucose 6-phosphate ketol-isomerase (rxn02380_c0), EC 5.3.1.9
   beta-D-Glucose 6-phosphate <-> D-fructose-6-phosphate  (cytosol)
   Genes: PRDB01000001_1_521

17. beta-D-Fructose 6-phosphate:D-glyceraldehyde-3-phosphate glycolaldehyde transferase (rxn15271_c0), EC 2.2.1.1
   Glyceraldehyde3-phosphate + 6-O-phosphonato-beta-D-fructofuranose <-> D-Xylulose5-phosphate + D-Erythrose4-phosphate  (cytosol)
   Genes: PRDB01000004_1_18 or PRDB01000014_1_144

18. D-xylulose-5-phosphate:thiamin diphosphate glycolaldehydetransferase (rxn04676_c0), EC 2.2.1.1
   TPP + D-Xylulose5-phosphate <-> Glyceraldehyde3-phosphate + 2-(1,2-Dihydroxyethyl)-TPP  (cytosol)
   Genes: PRDB01000004_1_18 or PRDB01000014_1_144

19. Sedoheptulose-7-phosphate:D-glyceraldehyde-3-phosphate glycolaldehyde transferase (rxn15228_c0), EC 2.2.1.1
   Glyceraldehyde3-phosphate + Sedoheptulose7-phosphate <-> D-Xylulose5-phosphate + alpha-D-Ribose 5-phosphate  (cytosol)
   Genes: PRDB01000004_1_18 or PRDB01000014_1_144

20. sedoheptulose-7-phosphate:D-glyceraldehyde-3-phosphate glycolaldehydetransferase (rxn15630_c0), EC 2.2.1.1
   Aminofructose 6-phosphate + alpha-D-Ribose 5-phosphate <-> Sedoheptulose7-phosphate + Iminoerythrose 4-phosphate  (cytosol)
   Genes: PRDB01000004_1_18 or PRDB01000014_1_144

21. D-Sedoheptulose-7-phosphate:thiamin diphosphate glycolaldehydetransferase (rxn04678_c0), EC 2.2.1.1
   TPP + Sedoheptulose7-phosphate <-> ribose-5-phosphate + 2-(1,2-Dihydroxyethyl)-TPP  (cytosol)
   Genes: PRDB01000004_1_18 or PRDB01000014_1_144

22. D-Sedoheptulose-7-phosphate:thiamin diphosphate glycolaldehydetransferase (rxn15640_c0), EC 2.2.1.1
   TPP + Sedoheptulose7-phosphate <-> 2-(1,2-Dihydroxyethyl)-TPP + alpha-D-Ribose 5-phosphate  (cytosol)
   Genes: PRDB01000004_1_18 or PRDB01000014_1_144

23. ATP:acetate phosphotransferase (rxn00225_c0), EC 2.7.2.1
   ATP + Acetate <-> ADP + Acetylphosphate  (cytosol)
   Genes: PRDB01000002_1_392 or PRDB01000009_1_80 or PRDB01000014_1_147 or PRDB01000014_1_148 or PRDB01000015_1_143

24. alpha-D-Glucose 6-phosphate ketol-isomerase (rxn01977_c0), EC 5.3.1.9
   D-glucose-6-phosphate <-> beta-D-Glucose 6-phosphate  (cytosol)
   Genes: PRDB01000001_1_521

25. 2-phospho-D-glycerate hydro-lyase (phosphoenolpyruvate-forming) (rxn00459_c0), EC 4.2.1.11
   2-Phospho-D-glycerate <-> H2O + Phosphoenolpyruvate  (cytosol)
   Genes: PRDB01000020_1_36

26. ATP:pyruvate 2-O-phosphotransferase (rxn00148_c0), EC 2.7.1.40
   H+ + ADP + Phosphoenolpyruvate -> Pyruvate + ATP  (cytosol)
   Genes: PRDB01000002_1_167 or PRDB01000002_1_397

27. (S)-Lactate:NAD+ oxidoreductase (rxn00499_c0), EC 1.1.1.27
   NAD + L-Lactate <-> H+ + Pyruvate + NADH  (cytosol)
   Genes: PRDB01000002_1_125 or PRDB01000006_1_221 or PRDB01000018_1_29

28. GTP:pyruvate 2-O-phosphotransferase (rxn00304_c0), EC 2.7.1.40
   H+ + Phosphoenolpyruvate + GDP -> Pyruvate + GTP  (cytosol)
   Genes: PRDB01000002_1_167 or PRDB01000002_1_397

29. CTP:pyruvate 2-O-phosphotransferase (rxn00411_c0), EC 2.7.1.40
   H+ + Phosphoenolpyruvate + CDP -> Pyruvate + CTP  (cytosol)
   Genes: PRDB01000002_1_167 or PRDB01000002_1_397

30. UTP:pyruvate 2-O-phosphotransferase (rxn00460_c0), EC 2.7.1.40
   H+ + UDP + Phosphoenolpyruvate -> Pyruvate + UTP  (cytosol)
   Genes: PRDB01000002_1_167 or PRDB01000002_1_397

31. ITP:pyruvate 2-O-phosphotransferase (rxn00517_c0), EC 2.7.1.40
   H+ + Phosphoenolpyruvate + IDP -> Pyruvate + ITP  (cytosol)
   Genes: PRDB01000002_1_167 or PRDB01000002_1_397

32. ITP:D-glucose 6-phosphotransferase (rxn00518_c0), EC 2.7.1.1, 2.7.1.2
   D-Glucose + ITP -> H+ + D-glucose-6-phosphate + IDP  (cytosol)
   Genes: PRDB01000009_1_21

33. ITP:D-fructose 6-phosphotransferase (rxn00635_c0), EC 2.7.1.1, 2.7.1.2
   D-Fructose + ITP -> H+ + IDP + D-fructose-6-phosphate  (cytosol)
   Genes: PRDB01000009_1_21

34. ITP:D-mannose 6-phosphotransferase (rxn00976_c0), EC 2.7.1.1, 2.7.1.2
   ITP + D-Mannose -> H+ + IDP + D-mannose-6-phosphate  (cytosol)
   Genes: PRDB01000009_1_21

35. ITP:D-glucosamine 6-phosphotransferase (rxn01442_c0), EC 2.7.1.1, 2.7.1.2
   ITP + GLUM -> H+ + IDP + D-Glucosamine phosphate  (cytosol)
   Genes: PRDB01000009_1_21

36. ITP:D-hexose 6-phosphotransferase (rxn02043_c0), EC 2.7.1.1, 2.7.1.2
   ITP + D-Hexose -> IDP + D-Hexose 6-phosphate  (cytosol)
   Genes: PRDB01000009_1_21

37. ITP:D-hexose 6-phosphotransferase (rxn02059_c0), EC 2.7.1.1, 2.7.1.2
   ITP + Sorbitol -> H+ + IDP + Sorbitol 6-phosphate  (cytosol)
   Genes: PRDB01000009_1_21

38. ITP:D-glucose 6-phosphotransferase (rxn15058_c0), EC 2.7.1.1, 2.7.1.2
   ITP + ALPHA-D-GLUCOSE -> H+ + IDP + 6-O-phosphonato-alpha-D-glucopyranose  (cytosol)
   Genes: PRDB01000009_1_21

39. alpha-D-Glucose 6-phosphate ketol-isomerase (rxn15364_c0), EC 5.3.1.9
   6-O-phosphonato-alpha-D-glucopyranose <-> 6-O-phosphonato-beta-D-fructofuranose  (cytosol)
   Genes: PRDB01000001_1_521

40. ITP:D-glucose 6-phosphotransferase (rxn15059_c0), EC 2.7.1.1, 2.7.1.2
   beta-D-Glucose + ITP -> H+ + IDP + beta-D-Glucose 6-phosphate  (cytosol)
   Genes: PRDB01000009_1_21

41. ITP:D-fructose 6-phosphotransferase (rxn15084_c0), EC 2.7.1.1, 2.7.1.2
   D-Fructose + ITP -> H+ + IDP + 6-O-phosphonato-beta-D-fructofuranose  (cytosol)
   Genes: PRDB01000009_1_21

42. ITP:D-mannose 6-phosphotransferase (rxn15175_c0), EC 2.7.1.1, 2.7.1.2
   ITP + ALPHA-D-MANNOSE -> H+ + IDP + D-mannose-6-phosphate  (cytosol)
   Genes: PRDB01000009_1_21

43. ITP:D-mannose 6-phosphotransferase (rxn15176_c0), EC 2.7.1.1, 2.7.1.2
   ITP + beta-D-Mannose -> H+ + IDP + D-mannose-6-phosphate  (cytosol)
   Genes: PRDB01000009_1_21

44. ITP:D-glucosamine 6-phosphotransferase (rxn15287_c0), EC 2.7.1.1, 2.7.1.2
   ITP + beta-D-Glucosamine -> H+ + IDP + D-Glucosamine phosphate  (cytosol)
   Genes: PRDB01000009_1_21

45. dATP:pyruvate 2-O-phosphotransferase (rxn00840_c0), EC 2.7.1.40
   H+ + Phosphoenolpyruvate + dADP -> Pyruvate + dATP  (cytosol)
   Genes: PRDB01000002_1_167 or PRDB01000002_1_397

46. dATP:D-glucose 6-phosphotransferase (rxn00841_c0), EC 2.7.1.1, 2.7.1.2
   D-Glucose + dATP -> H+ + D-glucose-6-phosphate + dADP  (cytosol)
   Genes: PRDB01000009_1_21

47. dATP:D-fructose 6-phosphotransferase (rxn00842_c0), EC 2.7.1.1, 2.7.1.2
   D-Fructose + dATP -> H+ + D-fructose-6-phosphate + dADP  (cytosol)
   Genes: PRDB01000009_1_21

48. dATP:D-mannose 6-phosphotransferase (rxn00978_c0), EC 2.7.1.1, 2.7.1.2
   dATP + D-Mannose -> H+ + D-mannose-6-phosphate + dADP  (cytosol)
   Genes: PRDB01000009_1_21

49. dATP:D-glucosamine 6-phosphotransferase (rxn01443_c0), EC 2.7.1.1, 2.7.1.2
   dATP + GLUM -> H+ + D-Glucosamine phosphate + dADP  (cytosol)
   Genes: PRDB01000009_1_21

50. dATP:D-hexose 6-phosphotransferase (rxn02044_c0), EC 2.7.1.1, 2.7.1.2
   dATP + D-Hexose -> dADP + D-Hexose 6-phosphate  (cytosol)
   Genes: PRDB01000009_1_21

51. dATP:D-hexose 6-phosphotransferase (rxn02060_c0), EC 2.7.1.1, 2.7.1.2
   Sorbitol + dATP -> H+ + dADP + Sorbitol 6-phosphate  (cytosol)
   Genes: PRDB01000009_1_21

52. dATP:D-glucose 6-phosphotransferase (rxn15148_c0), EC 2.7.1.1, 2.7.1.2
   dATP + ALPHA-D-GLUCOSE -> H+ + dADP + 6-O-phosphonato-alpha-D-glucopyranose  (cytosol)
   Genes: PRDB01000009_1_21

53. dATP:D-glucose 6-phosphotransferase (rxn15149_c0), EC 2.7.1.1, 2.7.1.2
   beta-D-Glucose + dATP -> H+ + dADP + beta-D-Glucose 6-phosphate  (cytosol)
   Genes: PRDB01000009_1_21

54. dATP:D-fructose 6-phosphotransferase (rxn15150_c0), EC 2.7.1.1, 2.7.1.2
   D-Fructose + dATP -> H+ + dADP + 6-O-phosphonato-beta-D-fructofuranose  (cytosol)
   Genes: PRDB01000009_1_21

55. dATP:D-mannose 6-phosphotransferase (rxn15180_c0), EC 2.7.1.1, 2.7.1.2
   dATP + ALPHA-D-MANNOSE -> H+ + D-mannose-6-phosphate + dADP  (cytosol)
   Genes: PRDB01000009_1_21

56. dATP:D-mannose 6-phosphotransferase (rxn15181_c0), EC 2.7.1.1, 2.7.1.2
   dATP + beta-D-Mannose -> H+ + D-mannose-6-phosphate + dADP  (cytosol)
   Genes: PRDB01000009_1_21

57. dATP:D-glucosamine 6-phosphotransferase (rxn15288_c0), EC 2.7.1.1, 2.7.1.2
   dATP + beta-D-Glucosamine -> H+ + D-Glucosamine phosphate + dADP  (cytosol)
   Genes: PRDB01000009_1_21

58. dGTP:pyruvate 2-O-phosphotransferase (rxn01354_c0), EC 2.7.1.40
   H+ + Phosphoenolpyruvate + dGDP -> Pyruvate + dGTP  (cytosol)
   Genes: PRDB01000002_1_167 or PRDB01000002_1_397

59. NTP:pyruvate O2-phosphotransferase (rxn01667_c0), EC 2.7.1.40
   H+ + Phosphoenolpyruvate + NDP -> Pyruvate + NTP  (cytosol)
   Genes: PRDB01000002_1_167 or PRDB01000002_1_397

60. ATP:D-fructose 6-phosphotransferase (rxn00547_c0), EC 2.7.1.1, 2.7.1.2
   ATP + D-Fructose -> H+ + ADP + D-fructose-6-phosphate  (cytosol)
   Genes: PRDB01000006_1_285 or PRDB01000008_1_246 or PRDB01000009_1_21

61. ATP:D-mannose 6-phosphotransferase (rxn00975_c0), EC 2.7.1.1, 2.7.1.2
   ATP + D-Mannose -> H+ + ADP + D-mannose-6-phosphate  (cytosol)
   Genes: PRDB01000009_1_21

62. ATP:beta-D-glucose 6-phosphotransferase (rxn01169_c0), EC 2.7.1.1, 2.7.1.2
   beta-D-Glucose + ATP -> H+ + ADP + beta-D-Glucose 6-phosphate  (cytosol)
   Genes: PRDB01000009_1_21

63. ATP:D-glucosamine 6-phosphotransferase (rxn01439_c0), EC 2.7.1.1, 2.7.1.2
   ATP + GLUM -> H+ + ADP + D-Glucosamine phosphate  (cytosol)
   Genes: PRDB01000009_1_21

64. ATP:D-hexose 6-phosphotransferase (rxn02042_c0), EC 2.7.1.1, 2.7.1.2
   ATP + D-Hexose -> ADP + D-Hexose 6-phosphate  (cytosol)
   Genes: PRDB01000009_1_21

65. ATP:D-hexose 6-phosphotransferase (rxn02057_c0), EC 2.7.1.1, 2.7.1.2
   ATP + Sorbitol -> H+ + ADP + Sorbitol 6-phosphate  (cytosol)
   Genes: PRDB01000009_1_21

66. 3-Mercaptolactate:NAD+ oxidoreductase (rxn02228_c0), EC 1.1.1.27
   NAD + 3-Mercaptolactate <-> H+ + NADH + Mercaptopyruvate  (cytosol)
   Genes: PRDB01000002_1_125 or PRDB01000006_1_221 or PRDB01000018_1_29

67. 3-Phospho-D-erythronate hydro-lyase (rxn02936_c0), EC 4.2.1.11
   3-Phospho-D-erythronate <-> H2O + Phosphoenol-4-deoxy-3-tetrulosonate  (cytosol)
   Genes: PRDB01000020_1_36

68. ATP:D-fructose 6-phosphotransferase (rxn15081_c0), EC 2.7.1.1, 2.7.1.2
   ATP + D-Fructose -> H+ + ADP + 6-O-phosphonato-beta-D-fructofuranose  (cytosol)
   Genes: PRDB01000006_1_285 or PRDB01000008_1_246 or PRDB01000009_1_21

69. ATP:D-mannose 6-phosphotransferase (rxn15173_c0), EC 2.7.1.1, 2.7.1.2
   ATP + ALPHA-D-MANNOSE -> H+ + ADP + D-mannose-6-phosphate  (cytosol)
   Genes: PRDB01000009_1_21

70. ATP:D-mannose 6-phosphotransferase (rxn15174_c0), EC 2.7.1.1, 2.7.1.2
   ATP + beta-D-Mannose -> H+ + ADP + D-mannose-6-phosphate  (cytosol)
   Genes: PRDB01000009_1_21

71. ATP:alpha-D-glucose 6-phosphotransferase (rxn15249_c0), EC 2.7.1.1, 2.7.1.2
   ATP + ALPHA-D-GLUCOSE -> H+ + ADP + 6-O-phosphonato-alpha-D-glucopyranose  (cytosol)
   Genes: PRDB01000009_1_21

72. ATP:D-glucosamine 6-phosphotransferase (rxn15284_c0), EC 2.7.1.1, 2.7.1.2
   ATP + beta-D-Glucosamine -> H+ + ADP + D-Glucosamine phosphate  (cytosol)
   Genes: PRDB01000009_1_21

73. ATP:D-fructose 6-phosphotransferase (rxn15435_c0), EC 2.7.1.1, 2.7.1.2
   ATP + FRUCTOSE -> H+ + ADP + 6-O-phosphonato-beta-D-fructofuranose  (cytosol)
   Genes: PRDB01000006_1_285 or PRDB01000008_1_246 or PRDB01000009_1_21